# Cardiolipin Biosynthesis CL(i-13:0/a-25:0/i-14:0/i-17:0) (SMP0056716, PW057634)

Organism: Homo sapiens
Category: Disease

## Summary
Cardiolipin (CL) is an important component of the inner mitochondrial membrane where it constitutes about 20% of the total lipid composition. It is essential for the optimal function of numerous enzymes that are involved in mitochondrial energy metabolism. (Wikipedia) Cardiolipin biosynthesis occurs mainly in the mitochondria, but there also exists an alternative synthesis route for CDP-diacylglycerol that takes place in the endoplasmic reticulum. This second route may supplement this pathway. All membrane-localized enzymes are coloured dark green in the image. First, dihydroxyacetone phosphate (or glycerone phosphate) from glycolysis is used by the cytosolic enzyme glycerol-3-phosphate dehydrogenase [NAD(+)] to synthesize sn-glycerol 3-phosphate. Second, the mitochondrial outer membrane enzyme glycerol-3-phosphate acyltransferase esterifies an acyl-group to the sn-1 position of sn-glycerol 3-phosphate to form 1-acyl-sn-glycerol 3-phosphate (lysophosphatidic acid or LPA). Third, the enzyme 1-acyl-sn-glycerol-3-phosphate acyltransferase converts LPA into phosphatidic acid (PA or 1,2-diacyl-sn-glycerol 3-phosphate) by esterifying an acyl-group to the sn-2 position of the glycerol backbone. PA is then transferred to the inner mitochondrial membrane to continue cardiolipin synthesis. Fourth, magnesium-dependent phosphatidate cytidylyltransferase catalyzes the conversion of PA into CDP-diacylglycerol. Fifth, CDP-diacylglycerol--glycerol-3-phosphate 3-phosphatidyltransferase synthesizes phosphatidylglycerophosphate (PGP). Sixth, phosphatidylglycerophosphatase and protein-tyrosine phosphatase dephosphorylates PGP to form phosphatidylglycerol (PG). Last, cardiolipin synthase catalyzes the synthesis of cardiolipin by transferring a phosphatidyl group from a second CDP-diacylglycerol to PG. It requires a divalent metal cation cofactor. Newly synthesized cardiolipins undergo remodeling, a process carried out by the enzyme tafazzin. A mutated tafazzin gene disrupts this post-synthetic remodeling and causes Barth syndrome (BTHS), an X-linked human disease (PMID: 16973164). BTHS patients seem to lack acyl specificity and consequently, many potential cardiolipin species can exist (PMID: 16226238).

## Reactions and transport
1. NADH + Dihydroxyacetone phosphate + Hydrogen Ion => NAD + Glycerol 3-phosphate; catalyst: Glycerol-3-phosphate dehydrogenase [NAD(+)], cytoplasmic (GPD1)
2. Isotridecanoyl-CoA + Glycerol 3-phosphate => Coenzyme A + LPA(i-13:0/0:0); catalyst: Glycerol-3-phosphate acyltransferase 1, mitochondrial (GPAM)
3. LPA(i-13:0/0:0) + Anteisopentacosanoyl-CoA => Coenzyme A + PA(i-13:0/a-25:0); catalyst: 1-acyl-sn-glycerol-3-phosphate acyltransferase epsilon (AGPAT5)
4. Cytidine triphosphate + PA(i-13:0/a-25:0) => CDP-DG(i-13:0/a-25:0) + Pyrophosphate; catalyst: Phosphatidate cytidylyltransferase 2 (CDS2); EC 2.7.7.41
5. CDP-DG(i-13:0/a-25:0) + Glycerol 3-phosphate => Cytidine monophosphate + PGP(i-13:0/a-25:0); catalyst: CDP-diacylglycerol--glycerol-3-phosphate 3-phosphatidyltransferase, mitochondrial (PGS1); EC 2.7.8.5
6. Water + PGP(i-13:0/a-25:0) => PG(i-13:0/a-25:0) + Phosphate; catalyst: Phosphatidylglycerophosphatase and protein-tyrosine phosphatase 1 (PTPMT1)
7. CDP-DG(i-14:0/i-17:0) + PG(i-13:0/a-25:0) => Cytidine monophosphate + CL(i-13:0/a-25:0/i-14:0/i-17:0); catalyst: Cardiolipin synthase (CRLS1)

## Linked pathways
Glycolysis via Dihydroxyacetone phosphate

## Proteins
Phosphatidate cytidylyltransferase 2 (CDS2, O95674); Cardiolipin synthase (CRLS1, Q9UJA2); CDP-diacylglycerol--glycerol-3-phosphate 3-phosphatidyltransferase, mitochondrial (PGS1, Q32NB8); Glycerol-3-phosphate acyltransferase 1, mitochondrial (GPAM, Q9HCL2); Glycerol-3-phosphate dehydrogenase [NAD(+)], cytoplasmic (GPD1, P21695); Phosphatidylglycerophosphatase and protein-tyrosine phosphatase 1 (PTPMT1, Q8WUK0); 1-acyl-sn-glycerol-3-phosphate acyltransferase epsilon (AGPAT5, Q9NUQ2)

## Metabolites
Anteisopentacosanoyl-CoA; CDP-DG(i-13:0/a-25:0); CDP-DG(i-14:0/i-17:0); CL(i-13:0/a-25:0/i-14:0/i-17:0); Coenzyme A; Cytidine monophosphate; Cytidine triphosphate; Dihydroxyacetone phosphate; Glycerol 3-phosphate; Hydrogen Ion; Isotridecanoyl-CoA; LPA(i-13:0/0:0); NAD; NADH; PA(i-13:0/a-25:0); PG(i-13:0/a-25:0); PGP(i-13:0/a-25:0); Phosphate; Pyrophosphate; Water

## References
PMID 16678169, PMID 21173190, PMID 22409430, PMID 18238778, PMID 16460752, PMID 24549054, PMID 7772607, PMID 14702039, PMID 17974005